Carbon metabolism - Bombus vosnesenskii (yellow-faced bumblebee)
KEGG pathway bvk01200
Organism: Bombus vosnesenskii (yellow-faced bumblebee) (Eukaryotes > Animals > Insects > Hymenoptera)
The steps and any description are KEGG's general ones. This genome's genes are matched to them by orthology.
Class: Pathway map

Carbon metabolism is the most basic aspect of life. This map presents an overall view of central carbon metabolism, where the number of carbons is shown for each compound denoted by a circle, excluding a cofactor (CoA, CoM, THF, or THMPT) that is replaced by an asterisk. The map contains carbon utilization pathways of glycolysis (map00010), pentose phosphate pathway (map00030), and citrate cycle (map00020), and six known carbon fixation pathways (map00710 and map00720) as well as some pathways of methane metabolism (map00680). The six carbon fixation pathways are: (1) reductive pentose phosphate cycle (Calvin cycle) in plants and cyanobacteria that perform oxygenic photosynthesis, (2) reductive citrate cycle in photosynthetic green sulfur bacteria and some chemolithoautotrophs, (3) 3-hydroxypropionate bi-cycle in photosynthetic green nonsulfur bacteria, two variants of 4-hydroxybutyrate pathways in Crenarchaeota called (4) hydroxypropionate-hydroxybutyrate cycle and (5) dicarboxylate-hydroxybutyrate cycle, and (6) reductive acetyl-CoA pathway in methanogenic bacteria.

Pentose phosphate pathway (Pentose phosphate cycle) (module M00004, complete in this genome):
1. beta-D-Glucose 6-phosphate => D-Glucono-1,5-lactone 6-phosphate. beta-D-Glucose 6-phosphate + NADP+ <=> D-Glucono-1,5-lactone 6-phosphate + NADPH + H+ (R02736, EC 1.1.1.363, 1.1.1.49). Catalysed by glucose-6-phosphate 1-dehydrogenase: Zw (117234841). Alternatively: beta-D-Glucose 6-phosphate + NAD+ <=> D-Glucono-1,5-lactone 6-phosphate + NADH + H+ (R10907, EC 1.1.1.363). Catalysed by glucose-6-phosphate 1-dehydrogenase: Zw.
2. D-Glucono-1,5-lactone 6-phosphate => 6-Phospho-D-gluconate. D-Glucono-1,5-lactone 6-phosphate + H2O <=> 6-Phospho-D-gluconate (R02035, EC 3.1.1.31). Catalysed by 6-phosphogluconolactonase: Pgls (117233760).
3. 6-Phospho-D-gluconate => D-Ribulose 5-phosphate. 6-Phospho-D-gluconate + NADP+ <=> D-Ribulose 5-phosphate + CO2 + NADPH + H+ (R01528, EC 1.1.1.44). Catalysed by 6-phosphogluconate dehydrogenase: Pgd (117241845). Alternatively: 6-Phospho-D-gluconate + NAD+ <=> D-Ribulose 5-phosphate + CO2 + NADH + H+ (R10221, EC 1.1.1.343). Catalysed by 6-phosphogluconate dehydrogenase: Pgd.
4. D-Ribulose 5-phosphate <=> D-Xylulose 5-phosphate (R01529, EC 5.1.3.1). Catalysed by ribulose-phosphate 3-epimerase: Rpe (117231171).
5. From the product of step 3: D-Ribulose 5-phosphate <=> D-Ribose 5-phosphate. D-Ribose 5-phosphate <=> D-Ribulose 5-phosphate (R01056, EC 5.3.1.6). Catalysed by ribose 5-phosphate isomerase A: Rpi (117240140).
6. D-Ribose 5-phosphate + D-Xylulose 5-phosphate <=> Sedoheptulose 7-phosphate + D-Glyceraldehyde 3-phosphate. Sedoheptulose 7-phosphate + D-Glyceraldehyde 3-phosphate <=> D-Ribose 5-phosphate + D-Xylulose 5-phosphate (R01641, EC 2.2.1.1). Catalysed by transketolase: 117237681.
7. Sedoheptulose 7-phosphate + D-Glyceraldehyde 3-phosphate <=> D-Erythrose 4-phosphate + D-Fructose 6-phosphate (R08575, EC 2.2.1.2). Catalysed by transaldolase: Taldo (117234257).
8. D-Erythrose 4-phosphate + D-Xylulose 5-phosphate <=> D-Fructose 6-phosphate + D-Glyceraldehyde 3-phosphate. D-Fructose 6-phosphate + D-Glyceraldehyde 3-phosphate <=> D-Erythrose 4-phosphate + D-Xylulose 5-phosphate (R01067, EC 2.2.1.1). Catalysed by transketolase: 117237681.
9. D-Fructose 6-phosphate <=> alpha-D-Glucose 6-phosphate. alpha-D-Glucose 6-phosphate <=> D-Fructose 6-phosphate (R13199, EC 5.3.1.9). Catalysed by glucose-6-phosphate isomerase: Pgi (117234302).
10. alpha-D-Glucose 6-phosphate <=> beta-D-Glucose 6-phosphate (R02739, EC 5.3.1.9). Catalysed by glucose-6-phosphate isomerase: Pgi.

Glycolysis (Embden-Meyerhof pathway), glucose => pyruvate (module M00001, complete in this genome):
1. alpha-D-Glucose => alpha-D-Glucose 6-phosphate. ATP + alpha-D-Glucose <=> ADP + alpha-D-Glucose 6-phosphate (R01786, EC 2.7.1.1). Catalysed by hexokinase: Hex-A (117230814), 117233698. Alternatively: alpha-D-Glucose + ADP <=> alpha-D-Glucose 6-phosphate + AMP (R09085, EC 2.7.1.147). Catalysed by ADP-dependent glucokinase: 117231302.
2. alpha-D-Glucose 6-phosphate <=> D-Fructose 6-phosphate. Reaction R13199 (Pgi), as in step 9 of module M00004.
3. D-Fructose 6-phosphate => D-Fructose 1,6-bisphosphate. ATP + D-Fructose 6-phosphate <=> ADP + D-Fructose 1,6-bisphosphate (R00756, EC 2.7.1.11). Catalysed by 6-phosphofructokinase 1: Pfk (117234421).
4. D-Fructose 1,6-bisphosphate <=> Glycerone phosphate + D-Glyceraldehyde 3-phosphate (R01068, EC 4.1.2.13). Catalysed by fructose-bisphosphate aldolase, class I: Ald1 (117238722), 117238726.
5. Glycerone phosphate <=> D-Glyceraldehyde 3-phosphate. D-Glyceraldehyde 3-phosphate <=> Glycerone phosphate (R01015, EC 5.3.1.1). Catalysed by triosephosphate isomerase (TIM): Tpi (117242845).
6. D-Glyceraldehyde 3-phosphate <=> 3-Phospho-D-glyceroyl phosphate. D-Glyceraldehyde 3-phosphate + Orthophosphate + NAD+ <=> 3-Phospho-D-glyceroyl phosphate + NADH + H+ (R01061, EC 1.2.1.12). Catalysed by glyceraldehyde 3-phosphate dehydrogenase (phosphorylating): 117230212, 117230333.
7. 3-Phospho-D-glyceroyl phosphate <=> 3-Phospho-D-glycerate. ATP + 3-Phospho-D-glycerate <=> ADP + 3-Phospho-D-glyceroyl phosphate (R01512, EC 2.7.2.3). Catalysed by phosphoglycerate kinase: Pgk (117239799).
8. 3-Phospho-D-glycerate <=> 2-Phospho-D-glycerate. 2-Phospho-D-glycerate <=> 3-Phospho-D-glycerate (R01518, EC 5.4.2.11). Catalysed by 2,3-bisphosphoglycerate-dependent phosphoglycerate mutase: Pglym78 (117230691).
9. 2-Phospho-D-glycerate <=> Phosphoenolpyruvate. 2-Phospho-D-glycerate <=> Phosphoenolpyruvate + H2O (R00658, EC 4.2.1.11). Catalysed by enolase 1/2/3: Eno (117233542), 117242150.
10. Phosphoenolpyruvate => Pyruvate. ATP + Pyruvate <=> ADP + Phosphoenolpyruvate (R00200, EC 2.7.1.40). Catalysed by pyruvate kinase: 117235800, 117235801.

Citrate cycle (TCA cycle, Krebs cycle) (module M00009, complete in this genome):
1. Acetyl-CoA + Oxaloacetate <=> Citrate. Citrate + CoA <=> Acetyl-CoA + H2O + Oxaloacetate (R00351, EC 2.3.3.1). Catalysed by citrate synthase: 117238715, 117241831, 117241846.
2. Citrate => Isocitrate. Citrate <=> cis-Aconitate + H2O (R01325, EC 4.2.1.3). Catalysed by aconitate hydratase: 117230685, 117243148. Then: Isocitrate <=> cis-Aconitate + H2O (R01900, EC 4.2.1.3). Catalysed by aconitate hydratase: 117230685, 117243148. Alternatively: Citrate <=> Isocitrate (R01324, EC 4.2.1.3). Catalysed by aconitate hydratase: 117230685, 117243148.
3. Isocitrate => 2-Oxoglutarate. Isocitrate + NADP+ <=> Oxalosuccinate + NADPH + H+ (R01899, EC 1.1.1.42). Catalysed by isocitrate dehydrogenase: Idh (117231466). Then: Oxalosuccinate <=> 2-Oxoglutarate + CO2 (R00268, EC 1.1.1.42). Catalysed by isocitrate dehydrogenase: Idh. Alternatively: Isocitrate + NADP+ <=> 2-Oxoglutarate + CO2 + NADPH + H+ (R00267, EC 1.1.1.42). Catalysed by isocitrate dehydrogenase: Idh. Alternatively: Isocitrate + NAD+ <=> 2-Oxoglutarate + CO2 + NADH + H+ (R00709, EC 1.1.1.41). Catalysed by isocitrate dehydrogenase (NAD+): Idh3a (117233292), Idh3b (117240153).
4. 2-Oxoglutarate + Enzyme N6-(lipoyl)lysine => [Dihydrolipoyllysine-residue succinyltransferase] S-succinyldihydrolipoyllysine. 2-Oxoglutarate + Thiamin diphosphate <=> 3-Carboxy-1-hydroxypropyl-ThPP + CO2 (R00621, EC 1.2.4.2). Catalysed by 2-oxoglutarate dehydrogenase E1 component: Nc73EF (117234544), 117242194. Then: 3-Carboxy-1-hydroxypropyl-ThPP + Enzyme N6-(lipoyl)lysine <=> [Dihydrolipoyllysine-residue succinyltransferase] S-succinyldihydrolipoyllysine + Thiamin diphosphate (R03316, EC 1.2.4.2). Catalysed by 2-oxoglutarate dehydrogenase E1 component: Nc73EF, 117242194. Alternatively: 2-Oxoglutarate + Enzyme N6-(lipoyl)lysine <=> [Dihydrolipoyllysine-residue succinyltransferase] S-succinyldihydrolipoyllysine + CO2 (R01700, EC 1.2.4.2). Catalysed by 2-oxoglutarate dehydrogenase E1 component: Nc73EF, 117242194.
5. [Dihydrolipoyllysine-residue succinyltransferase] S-succinyldihydrolipoyllysine => Succinyl-CoA + Enzyme N6-(dihydrolipoyl)lysine. Succinyl-CoA + Enzyme N6-(dihydrolipoyl)lysine <=> CoA + [Dihydrolipoyllysine-residue succinyltransferase] S-succinyldihydrolipoyllysine (R02570, EC 2.3.1.61). Catalysed by 2-oxoglutarate dehydrogenase E2 component (dihydrolipoamide succinyltransferase): 117232531.
6. Enzyme N6-(dihydrolipoyl)lysine => Enzyme N6-(lipoyl)lysine. Enzyme N6-(dihydrolipoyl)lysine + NAD+ <=> Enzyme N6-(lipoyl)lysine + NADH + H+ (R07618, EC 1.8.1.4). Catalysed by dihydrolipoyl dehydrogenase: 117241790.
7. Succinyl-CoA <=> Succinate. GTP + Succinate + CoA <=> GDP + Orthophosphate + Succinyl-CoA (R00432, EC 6.2.1.4). Catalysed by succinyl-CoA synthetase alpha subunit: Scsalpha1 (117232354); succinyl-CoA synthetase beta subunit: 117230565, 117230566. Alternatively: ITP + Succinate + CoA <=> IDP + Orthophosphate + Succinyl-CoA (R00727, EC 6.2.1.4). Catalysed by succinyl-CoA synthetase alpha subunit: Scsalpha1; succinyl-CoA synthetase beta subunit: 117230565, 117230566.
8. Succinate <=> Fumarate. Quinone + Succinate <=> Hydroquinone + Fumarate (R02164, EC 1.3.5.1). Catalysed by succinate dehydrogenase (ubiquinone) flavoprotein subunit: SdhA (117237512), 117237513; succinate dehydrogenase (ubiquinone) iron-sulfur subunit: 117235352, SdhB (117239567); succinate dehydrogenase (ubiquinone) cytochrome b560 subunit: 117243380; succinate dehydrogenase (ubiquinone) membrane anchor subunit: SdhD (117242769).
9. Fumarate <=> (S)-Malate. (S)-Malate <=> Fumarate + H2O (R01082, EC 4.2.1.2). Catalysed by fumarate hydratase, class II: 117232291.
10. (S)-Malate <=> Oxaloacetate. (S)-Malate + NAD+ <=> Oxaloacetate + NADH + H+ (R00342, EC 1.1.1.37). Catalysed by malate dehydrogenase: Mdh1 (117232345), 117232922; malate dehydrogenase: Mdh2 (117232774), 117237257, 117237951.

Malonate semialdehyde pathway, propanoyl-CoA => acetyl-CoA (module M00013, complete in this genome):
1. Propanoyl-CoA => Propenoyl-CoA. Electron-transferring flavoprotein + Propanoyl-CoA <=> Reduced electron-transferring flavoprotein + Propenoyl-CoA (R04432, EC 1.3.8.1). Catalysed by butyryl-CoA dehydrogenase: Arc42 (117236862). Alternatively: Propanoyl-CoA + Oxygen <=> Propenoyl-CoA + Hydrogen peroxide (R12356, EC 1.3.3.6). Catalysed by acyl-CoA oxidase: 117230766, 117230767, 117230768, Acox3 (117238425).
2. Propenoyl-CoA => 3-Hydroxypropionyl-CoA. 3-Hydroxypropionyl-CoA <=> Propenoyl-CoA + H2O (R03045, EC 4.2.1.17). Catalysed by enoyl-CoA hydratase: Echs1 (117242339).
3. 3-Hydroxypropionyl-CoA => 3-Hydroxypropanoate. 3-Hydroxypropanoate + CoA <=> 3-Hydroxypropionyl-CoA + H2O (R03158, EC 3.1.2.4). Catalysed by 3-hydroxyisobutyryl-CoA hydrolase: Hibch (117230463).
4. 3-Hydroxypropanoate => 3-Oxopropanoate. 3-Hydroxypropanoate + NAD+ <=> 3-Oxopropanoate + NADH + H+ (R01608, EC 1.1.1.59). Catalysed by 3-hydroxyisobutyrate/3-hydroxypropionate dehydrogenase: 117235811.
5. 3-Oxopropanoate => Acetyl-CoA. 3-Oxopropanoate + CoA + NAD+ <=> Acetyl-CoA + CO2 + NADH + H+ (R00705, EC 1.2.1.18, 1.2.1.27). Catalysed by malonate-semialdehyde dehydrogenase (acetylating) / methylmalonate-semialdehyde dehydrogenase: 117233535. Alternatively: 3-Oxopropanoate + CoA + NADP+ <=> Acetyl-CoA + CO2 + NADPH + H+ (R00706, EC 1.2.1.18). Catalysed by malonate-semialdehyde dehydrogenase (acetylating) / methylmalonate-semialdehyde dehydrogenase: 117233535.

Glycine cleavage system (module M00621, complete in this genome):
1. Glycine + Lipoylprotein <=> [Protein]-S8-aminomethyldihydrolipoyllysine + CO2 (R03425, EC 1.4.4.2). Catalysed by glycine cleavage system P protein (glycine dehydrogenase): 117236441.
2. [Protein]-S8-aminomethyldihydrolipoyllysine + Tetrahydrofolate <=> Dihydrolipoylprotein + 5,10-Methylenetetrahydrofolate + Ammonia (R04125, EC 2.1.2.10). Catalysed by glycine cleavage system T protein (aminomethyltransferase): 117232872.
3. Dihydrolipoylprotein => Lipoylprotein. Dihydrolipoylprotein + NAD+ <=> Lipoylprotein + NADH + H+ (R03815, EC 1.8.1.4). Catalysed by dihydrolipoyl dehydrogenase: 117241790.
4. From the substrate of step 2: Glycine + Tetrahydrofolate => Ammonia + 5,10-Methylenetetrahydrofolate. Glycine + Tetrahydrofolate + NAD+ <=> 5,10-Methylenetetrahydrofolate + Ammonia + CO2 + NADH + H+ (R01221, EC 1.4.1.27). Catalysed by glycine cleavage system P protein (glycine dehydrogenase): 117236441; dihydrolipoyl dehydrogenase: 117241790; glycine cleavage system T protein (aminomethyltransferase): 117232872; glycine cleavage system H protein: ppl (117233162).

Serine biosynthesis, glycerate-3P => serine (module M00020, complete in this genome):
1. 3-Phospho-D-glycerate => 3-Phosphonooxypyruvate. 3-Phospho-D-glycerate + NAD+ <=> 3-Phosphonooxypyruvate + NADH + H+ (R01513, EC 1.1.1.95). Catalysed by D-3-phosphoglycerate dehydrogenase / 2-oxoglutarate reductase: 117240657.
2. 3-Phosphonooxypyruvate => O-Phospho-L-serine. O-Phospho-L-serine + 2-Oxoglutarate <=> 3-Phosphonooxypyruvate + L-Glutamate (R04173, EC 2.6.1.52). Catalysed by phosphoserine aminotransferase: 117232382.
3. O-Phospho-L-serine => L-Serine. O-Phospho-L-serine + H2O <=> L-Serine + Orthophosphate (R00582, EC 3.1.3.3). Catalysed by phosphoserine phosphatase: aay (117236217).

Reductive pentose phosphate cycle (Calvin cycle) (module M00165, partly present):
1. CO2 + D-Ribulose 1,5-bisphosphate => 3-Phospho-D-glycerate. Reaction R00024. No gene is listed for this step.
2. 3-Phospho-D-glycerate <=> 3-Phospho-D-glyceroyl phosphate. Reaction R01512 (Pgk), as in step 7 of module M00001.
3. 3-Phospho-D-glyceroyl phosphate <=> D-Glyceraldehyde 3-phosphate. Reaction R01061 (117230212, 117230333), as in step 6 of module M00001.
4. D-Glyceraldehyde 3-phosphate <=> Glycerone phosphate. Reaction R01015 (Tpi), as in step 5 of module M00001.
5. D-Glyceraldehyde 3-phosphate + Glycerone phosphate <=> D-Fructose 1,6-bisphosphate. Reaction R01068 (Ald1, 117238726), as in step 4 of module M00001.
6. D-Fructose 1,6-bisphosphate => D-Fructose 6-phosphate. D-Fructose 1,6-bisphosphate + H2O <=> D-Fructose 6-phosphate + Orthophosphate (R00762, EC 3.1.3.11). Catalysed by fructose-1,6-bisphosphatase I: fbp (117239089).
7. D-Fructose 6-phosphate + D-Glyceraldehyde 3-phosphate <=> D-Erythrose 4-phosphate + D-Xylulose 5-phosphate. Reaction R01067 (117237681), as in step 8 of module M00004.
8. D-Erythrose 4-phosphate + Glycerone phosphate => Sedoheptulose 1,7-bisphosphate. Sedoheptulose 1,7-bisphosphate <=> Glycerone phosphate + D-Erythrose 4-phosphate (R01829, EC 4.1.2.13). Catalysed by fructose-bisphosphate aldolase, class I: Ald1, 117238726.
9. From the product of step 7: D-Erythrose 4-phosphate + D-Fructose 6-phosphate <=> Sedoheptulose 7-phosphate + D-Glyceraldehyde 3-phosphate. Reaction R08575 (Taldo), as in step 7 of module M00004.
10. From the product of step 8: Sedoheptulose 1,7-bisphosphate => Sedoheptulose 7-phosphate. Reaction R01845. No gene is listed for this step.
11. Sedoheptulose 7-phosphate + D-Glyceraldehyde 3-phosphate <=> D-Ribose 5-phosphate + D-Xylulose 5-phosphate. Reaction R01641 (117237681), as in step 6 of module M00004.
12. D-Ribose 5-phosphate <=> D-Ribulose 5-phosphate. Reaction R01056 (Rpi), as in step 5 of module M00004.
13. From the product of step 11: D-Xylulose 5-phosphate <=> D-Ribulose 5-phosphate. Reaction R01529 (Rpe), as in step 4 of module M00004.
14. D-Ribulose 5-phosphate => D-Ribulose 1,5-bisphosphate. Reaction R01523. No gene is listed for this step.

Photorespiration (module M00532, partly present):
1. D-Ribulose 1,5-bisphosphate => 2-Phosphoglycolate + 3-Phospho-D-glycerate. Reaction R03140. No gene is listed for this step.
2. 2-Phosphoglycolate => Glycolate. 2-Phosphoglycolate + H2O <=> Glycolate + Orthophosphate (R01334, EC 3.1.3.18). Catalysed by phosphoglycolate phosphatase: 117234387.
3. Glycolate + Oxygen <=> Glyoxylate + Hydrogen peroxide (R00475, EC 1.1.3.15). Catalysed by (S)-2-hydroxy-acid oxidase: Hao (117237194).
4. Hydrogen peroxide => Oxygen. 2 Hydrogen peroxide <=> Oxygen + 2 H2O (R00009, EC 1.11.1.6). Catalysed by catalase: Cat (117233114).
5. From the product of step 3: Glyoxylate + L-Glutamate => 2-Oxoglutarate + Glycine. Glycine + 2-Oxoglutarate <=> Glyoxylate + L-Glutamate (R00372, EC 2.6.1.44). Catalysed by alanine-glyoxylate transaminase / (R)-3-amino-2-methylpropionate-pyruvate transaminase: 117236331; alanine-glyoxylate transaminase / serine-glyoxylate transaminase / serine-pyruvate transaminase: Agxt (117233896).
  Alternative to step 5: Glyoxylate => Glycine. L-Alanine + Glyoxylate <=> Pyruvate + Glycine (R00369, EC 2.6.1.44). Catalysed by alanine-glyoxylate transaminase / (R)-3-amino-2-methylpropionate-pyruvate transaminase: 117236331; alanine-glyoxylate transaminase / serine-glyoxylate transaminase / serine-pyruvate transaminase: Agxt.
6. Glycine => L-Serine. 5,10-Methylenetetrahydrofolate + Glycine + H2O <=> Tetrahydrofolate + L-Serine (R00945, EC 2.1.2.1). Catalysed by glycine hydroxymethyltransferase: Shmt (117231296).
7. L-Serine + Glyoxylate <=> Hydroxypyruvate + Glycine (R00588, EC 2.6.1.45). Catalysed by alanine-glyoxylate transaminase / serine-glyoxylate transaminase / serine-pyruvate transaminase: Agxt.
8. Hydroxypyruvate => D-Glycerate. Reaction R01388 or R01392. No gene is listed for this step.
9. D-Glycerate => 3-Phospho-D-glycerate. Reaction R01514. No gene is listed for this step.
10. From the product of step 7: Glycine => Ammonia. Reaction R01221 (117236441, 117241790, 117232872, ppl), as in step 4 of module M00621.

Further reactions:
  Crotonoyl-CoA <=> (S)-3-Hydroxybutanoyl-CoA. (S)-3-Hydroxybutanoyl-CoA <=> Crotonoyl-CoA + H2O (R03026, EC 4.2.1.17). Catalysed by enoyl-CoA hydratase: Echs1.
  Acetoacetyl-CoA <=> Acetyl-CoA. 2 Acetyl-CoA <=> CoA + Acetoacetyl-CoA (R00238, EC 2.3.1.9). Catalysed by acetyl-CoA C-acetyltransferase: Acat2 (117236714), Acat1 (117237979).
  Pyruvate => Oxaloacetate. ATP + Pyruvate + HCO3- <=> ADP + Orthophosphate + Oxaloacetate (R00344, EC 6.4.1.1). Catalysed by pyruvate carboxylase: PCB (117233613).
  D-Glycerate => 2-Phospho-D-glycerate. D-Glycerate + ATP <=> 2-Phospho-D-glycerate + ADP (R08572, EC 2.7.1.165). Catalysed by glycerate 2-kinase: 117231905, 117242091.
  Oxaloacetate <=> L-Aspartate. L-Aspartate + 2-Oxoglutarate <=> Oxaloacetate + L-Glutamate (R00355, EC 2.6.1.1). Catalysed by aspartate aminotransferase, cytoplasmic: Got1 (117230654); aspartate aminotransferase, mitochondrial: Got2 (117237467).
  Pyruvate <=> L-Alanine. L-Alanine + 2-Oxoglutarate <=> Pyruvate + L-Glutamate (R00258, EC 2.6.1.2). Catalysed by alanine transaminase: 117242549.
  Acetate => Acetyl-CoA. ATP + Acetate + CoA <=> AMP + Diphosphate + Acetyl-CoA (R00235, EC 6.2.1.1). Catalysed by acetyl-CoA synthetase: AcCoAS (117242149).
  Glycerone => Glycerone phosphate. ATP + Glycerone <=> ADP + Glycerone phosphate (R01011, EC 2.7.1.29). Catalysed by triose/dihydroxyacetone kinase / FAD-AMP lyase (cyclizing): 117239461.
  (S)-Malate <=> Pyruvate + CO2. (S)-Malate + NADP+ <=> Pyruvate + CO2 + NADPH + H+ (R00216, EC 1.1.1.40). Catalysed by malate dehydrogenase (oxaloacetate-decarboxylating)(NADP+): Men (117230634), 117230727.
  D-Ribose 5-phosphate <=> 5-Phospho-alpha-D-ribose 1-diphosphate. ATP + D-Ribose 5-phosphate <=> AMP + 5-Phospho-alpha-D-ribose 1-diphosphate (R01049, EC 2.7.6.1). Catalysed by ribose-phosphate pyrophosphokinase: Prps (117233383).
  2-Oxoglutarate <=> L-Glutamate. L-Glutamate + NADP+ + H2O <=> 2-Oxoglutarate + Ammonia + NADPH + H+ (R00248, EC 1.4.1.3). Catalysed by glutamate dehydrogenase (NAD(P)+): Gdh (117231037).
  Pyruvate => Acetyl-CoA. Pyruvate + CoA + NAD+ <=> Acetyl-CoA + CO2 + NADH + H+ (R00209, EC 1.2.1.104). Catalysed by pyruvate dehydrogenase E1 component subunit alpha: 117236148, 117241718; pyruvate dehydrogenase E1 component subunit beta: Pdhb (117237770); dihydrolipoyl dehydrogenase: 117241790; pyruvate dehydrogenase E2 component (dihydrolipoyllysine-residue acetyltransferase): 117233204, muc (117242230).
  Butanoyl-CoA => Crotonoyl-CoA. Butanoyl-CoA + FAD <=> FADH2 + Crotonoyl-CoA (R01175, EC 1.3.3.6, 1.3.8.1). Catalysed by acyl-CoA oxidase: 117230766, 117230767, 117230768, Acox3; butyryl-CoA dehydrogenase: Arc42.
  2-Oxoglutarate => Succinyl-CoA. 2-Oxoglutarate + CoA + NAD+ <=> Succinyl-CoA + CO2 + NADH + H+ (R08549, EC 1.2.1.105). Catalysed by 2-oxoglutarate dehydrogenase E1 component: Nc73EF, 117242194; dihydrolipoyl dehydrogenase: 117241790; 2-oxoglutarate dehydrogenase E2 component (dihydrolipoamide succinyltransferase): 117232531.
  alpha-D-Glucose 6-phosphate <=> beta-D-Fructose 6-phosphate (R02740, EC 5.3.1.9). Catalysed by glucose-6-phosphate isomerase: Pgi.
  L-Serine => Ammonia + Pyruvate. L-Serine <=> Pyruvate + Ammonia (R00220, EC 4.3.1.19). Catalysed by threonine dehydratase: Srr (117231002).
  Formaldehyde => Formate. S-Formylglutathione + H2O <=> Formate + Glutathione (R00527, EC 3.1.2.12). Catalysed by S-formylglutathione hydrolase: 117231879.
  Formaldehyde => Formate. S-(Hydroxymethyl)glutathione + NAD+ <=> S-Formylglutathione + NADH + H+ (R06983, EC 1.1.1.284). Catalysed by S-(hydroxymethyl)glutathione dehydrogenase / alcohol dehydrogenase: Fdh (117240382).
  D-Glucono-1,5-lactone => D-Gluconic acid. D-Glucono-1,5-lactone + H2O <=> D-Gluconic acid (R01519, EC 3.1.1.17). Catalysed by gluconolactonase: 117236558, 117236559.

Modules complete in this genome:
  Serine biosynthesis, glycerate-3P => serine (M00020)
  Citrate cycle, first carbon oxidation, oxaloacetate => 2-oxoglutarate (M00010)
  Citrate cycle, second carbon oxidation, 2-oxoglutarate => oxaloacetate (M00011)
  Glycolysis, core module involving three-carbon compounds (M00002)
  Pentose phosphate pathway (Pentose phosphate cycle) (M00004)
  PRPP biosynthesis, ribose-5P => PRPP (M00005)
  Pentose phosphate pathway, oxidative phase, glucose-6P => ribulose-5P (M00006)
  Glycolysis (Embden-Meyerhof pathway), glucose => pyruvate (M00001)
  Pentose phosphate pathway, non-oxidative phase, fructose-6P => ribose-5P (M00007)
  Citrate cycle (TCA cycle, Krebs cycle) (M00009)
  Malonate semialdehyde pathway, propanoyl-CoA => acetyl-CoA (M00013)
  Glycine cleavage system (M00621)
  Pyruvate oxidation, pyruvate => acetyl-CoA (M00307)
